blankName (saracardoso/Metabolic_Models): Thiamine metabolism
Organism: Homo sapiens
6 reactions and 3 genes.

1. MAR08744
   H2O + thiamin-PP -> H+ + Pi + thiamin-P  (mitochondria)
   Genes: NTPCR
   KEGG R00615; MetaNetX MNXR104756

2. MAR04204, EC 2.7.6.2
   ATP + thiamin -> AMP + H+ + thiamin-PP  (cytosol)
   Genes: TPK1
   Rhea 11577, 11576; KEGG R00619; MetaNetX MNXR104886

3. MAR04206, EC 2.7.6.2
   ATP + thiamin-PP -> ADP + thiamin-PPP  (cytosol)
   Genes: TPK1
   Rhea 11241, 11240; KEGG R00616; MetaNetX MNXR104888

4. MAR04207, EC 3.6.1.28
   H2O + thiamin-PPP -> H+ + Pi + thiamin-PP  (cytosol)
   Genes: THTPA
   Rhea 11745, 11744; KEGG R00618; MetaNetX MNXR104825 Closed in the default model.

5. MAR04208, EC 3.6.1.15
   H2O + thiamin-PP -> H+ + Pi + thiamin-P  (cytosol)
   Genes: NTPCR
   KEGG R00615; MetaNetX MNXR104756

6. MAR08748
   H2O + thiamin-P -> Pi + thiamin  (cytosol)
   KEGG R02135; MetaNetX MNXR104823 Closed in the default model.

Genes: TPK1, THTPA, NTPCR